One subsystem of . (ModelSEED/MicrobiomeNotebooks), a genome-scale metabolic model of Eshraghiella crossota DSM 2876: 38 reactions and 24 genes.
The model file names no subsystems; reactions are grouped by the subsystem or pathway that their identifiers have in BiGG, VMH, KEGG or MetaCyc, so a group may be only a fragment of its pathway.

1. (3R)-3-Hydroxybutanoyl-[acyl-carrier-protein] hydro-lyase, EC 2.3.1.85, 2.3.1.86, 4.2.1.58
   (R)-3-Hydroxyoctanoyl-[acyl-carrier protein] <-> H2O + (2E)-Octenoyl-[acp]  (cytosol)
   Genes: HIHCLH_01070 or HIHCLH_11670

2. Octanoyl-[acyl-carrier protein]:malonyl-CoA C-acyltransferase(decarboxylating, oxoacyl- and enoyl-reducing), EC 1.3.1.9, 2.3.1.86
   NADH + H+ + (2E)-Octenoyl-[acp] -> NAD + Octanoyl-ACP  (cytosol)
   Genes: HIHCLH_11675

3. fatty-acyl-ACP hydrolase, EC 3.1.2.-, 3.1.2.14
   H2O + Octanoyl-ACP -> H+ + octanoate + ACP  (cytosol)
   Genes: HIHCLH_02105

4. [Acyl-carrier-protein] acetyltransferase
   CoA + H+ + hexadecanoyl-acp <-> Palmitoyl-CoA + ACP  (cytosol)
   Genes: HIHCLH_01075

5. Malonyl-CoA:[acyl-carrier-protein] S-malonyltransferase, EC 2.3.1.39, 2.3.1.85, 2.3.1.86
   H+ + Malonyl-CoA + ACP <-> CoA + Malonyl-acyl-carrierprotein-  (cytosol)
   Genes: (HIHCLH_01030 or HIHCLH_01050 or HIHCLH_03835 or HIHCLH_06940 or HIHCLH_07195) and HIHCLH_01075

6. butyryl-[acyl-carrier protein]:malonyl-[acyl-carrier-protein] C-acyltransferase (decarboxylating), EC 2.3.1.179, 2.3.1.180, 2.3.1.41
   Butyryl-ACP + Malonyl-acyl-carrierprotein- -> CO2 + 3-Oxohexanoyl-[acp] + ACP  (cytosol)
   Genes: HIHCLH_03840 or HIHCLH_01055 or HIHCLH_03845

7. (3R)-3-Hydroxyhexanoyl-[acyl-carrier-protein]:NADP+ oxidoreductase, EC 1.1.1.100, 2.3.1.85, 2.3.1.86
   NADP + D-3-Hydroxyhexanoyl-[acp] <-> NADPH + 3-Oxohexanoyl-[acp]  (cytosol)
   Genes: HIHCLH_04490 or HIHCLH_04490 or HIHCLH_01065 or HIHCLH_05165

8. acetyl-CoA:[acyl-carrier-protein] S-acetyltransferase, EC 2.3.1.179, 2.3.1.180, 2.3.1.38
   Acetyl-CoA + ACP <-> CoA + Acetyl-ACP  (cytosol)
   Genes: HIHCLH_01030 or HIHCLH_01050 or HIHCLH_03835 or HIHCLH_06940 or HIHCLH_07195

9. Acyl-[acyl-carrier-protein]:malonyl-[acyl-carrier-protein] C-acyltransferase (decarboxylating), EC 2.3.1.179, 2.3.1.180, 2.3.1.41
   Malonyl-acyl-carrierprotein- + Acetyl-ACP -> CO2 + Acetoacetyl-ACP + ACP  (cytosol)
   Genes: HIHCLH_03840 or HIHCLH_01055 or HIHCLH_03845

10. (3R)-3-Hydroxybutanoyl-[acyl-carrier protein]:NADP+ oxidoreductase, EC 1.1.1.100, 2.3.1.85, 2.3.1.86
   NADP + (R)-3-Hydroxybutanoyl-[acyl-carrier protein] <-> NADPH + Acetoacetyl-ACP  (cytosol)
   Genes: HIHCLH_04490 or HIHCLH_04490 or HIHCLH_01065 or HIHCLH_05165

11. hexanoyl-[acyl-carrier protein]:malonyl-[acyl-carrier-protein] C-acyltransferase (decarboxylating), EC 2.3.1.179, 2.3.1.180, 2.3.1.41
   H+ + Hexanoyl-ACP + Malonyl-acyl-carrierprotein- -> CO2 + 3-oxooctanoyl-acp + ACP  (cytosol)
   Genes: HIHCLH_03840 or HIHCLH_01055 or HIHCLH_03845

12. (3R)-3-Hydroxyoctanoyl-[acyl-carrier-protein]:NADP+ oxidoreductase, EC 1.1.1.100, 2.3.1.85, 2.3.1.86
   NADP + (R)-3-Hydroxyoctanoyl-[acyl-carrier protein] <-> NADPH + H+ + 3-oxooctanoyl-acp  (cytosol)
   Genes: HIHCLH_04490 or HIHCLH_04490 or HIHCLH_01065 or HIHCLH_05165

13. FabH, EC 2.3.1.180
   Acetyl-CoA + Malonyl-acyl-carrierprotein- -> CoA + CO2 + Acetoacetyl-ACP  (cytosol)
   Genes: HIHCLH_03840

14. Decanoyl-[acyl-carrier protein]:malonyl-[acyl-carrier-protein] C-acyltransferase (decarboxylating), EC 2.3.1.179, 2.3.1.180, 2.3.1.41
   Decanoyl-ACP + Malonyl-acyl-carrierprotein- -> CO2 + 3-oxododecanoyl-acp + ACP  (cytosol)
   Genes: HIHCLH_03840 or HIHCLH_01055 or HIHCLH_03845

15. (3R)-3-Hydroxydodecanoyl-[acyl-carrier-protein]:NADP+ oxidoreductase, EC 1.1.1.100, 2.3.1.85, 2.3.1.86
   NADP + D-3-Hydroxydodecanoyl-[acp] <-> NADPH + 3-oxododecanoyl-acp  (cytosol)
   Genes: HIHCLH_04490 or HIHCLH_04490 or HIHCLH_01065 or HIHCLH_05165

16. dodecanoyl-[acyl-carrier-protein]:malonyl-[acyl-carrier-protein] C-acyltransferase (decarboxylating), EC 2.3.1.179, 2.3.1.180, 2.3.1.41
   Dodecanoyl-ACP + Malonyl-acyl-carrierprotein- -> CO2 + 3-oxotetradecanoyl-acp + ACP  (cytosol)
   Genes: HIHCLH_03840 or HIHCLH_01055 or HIHCLH_03845

17. (3R)-3-Hydroxytetradecanoyl-[acyl-carrier-protein]:NADP+ oxidoreductase, EC 1.1.1.100, 2.3.1.85, 2.3.1.86
   NADP + HMA <-> NADPH + 3-oxotetradecanoyl-acp  (cytosol)
   Genes: HIHCLH_04490 or HIHCLH_04490 or HIHCLH_01065 or HIHCLH_05165

18. Tetradecanoyl-[acyl-carrier protein]:malonyl-[acyl-carrier-protein] C-acyltransferase (decarboxylating), EC 2.3.1.179, 2.3.1.180, 2.3.1.41
   Myristoyl-ACP + Malonyl-acyl-carrierprotein- -> CO2 + 3-oxohexadecanoyl-acp + ACP  (cytosol)
   Genes: HIHCLH_03840 or HIHCLH_01055 or HIHCLH_03845

19. (3R)-3-Hydroxypalmitoyl-[acyl-carrier-protein]:NADP+ oxidoreductase, EC 1.1.1.100, 2.3.1.85, 2.3.1.86
   NADP + R-3-hydroxypalmitoyl-acyl-carrierprotein- <-> NADPH + 3-oxohexadecanoyl-acp  (cytosol)
   Genes: HIHCLH_04490 or HIHCLH_04490 or HIHCLH_01065 or HIHCLH_05165

20. Octanoyl-[acyl-carrier protein]:malonyl-[acyl-carrier-protein] C-acyltransferase (decarboxylating), EC 2.3.1.179, 2.3.1.180, 2.3.1.41
   Octanoyl-ACP + Malonyl-acyl-carrierprotein- -> CO2 + 3-oxodecanoyl-acp + ACP  (cytosol)
   Genes: HIHCLH_03840 or HIHCLH_01055 or HIHCLH_03845

21. (3R)-3-Hydroxydecanoyl-[acyl-carrier-protein]:NADP+ oxidoreductase, EC 1.1.1.100, 2.3.1.85, 2.3.1.86
   NADP + (R)-3-Hydroxydecanoyl-[acyl-carrier protein] <-> NADPH + H+ + 3-oxodecanoyl-acp  (cytosol)
   Genes: HIHCLH_04490 or HIHCLH_04490 or HIHCLH_01065 or HIHCLH_05165

22. (3R)-3-Hydroxybutanoyl-[acyl-carrier-protein] hydro-lyase, EC 4.2.1.58
   (R)-3-Hydroxybutanoyl-[acyl-carrier protein] <-> H2O + But-2-enoyl-[acyl-carrier protein]  (cytosol)
   Genes: HIHCLH_01070 or HIHCLH_11670

23. Butyryl-[acyl-carrier protein]:malonyl-CoA C-acyltransferase(decarboxylating, oxoacyl- and enoyl-reducing), EC 1.3.1.9, 2.3.1.86
   NADH + 2 H+ + But-2-enoyl-[acyl-carrier protein] -> NAD + Butyryl-ACP  (cytosol)
   Genes: HIHCLH_11675

24. (3R)-3-Hydroxypalmitoyl-[acyl-carrier-protein] hydro-lyase, EC 2.3.1.85, 2.3.1.86, 4.2.1.59
   HMA <-> H2O + (2E)-Tetradecenoyl-[acp]  (cytosol)
   Genes: HIHCLH_01070 or HIHCLH_11670

25. Tetradecanoyl-[acyl-carrier protein]:malonyl-CoA C-acyltransferase(decarboxylating, oxoacyl- and enoyl-reducing), EC 1.3.1.9, 2.3.1.86
   NADH + 2 H+ + (2E)-Tetradecenoyl-[acp] -> NAD + Myristoyl-ACP  (cytosol)
   Genes: HIHCLH_11675

26. (3R)-3-Hydroxybutanoyl-[acyl-carrier-protein] hydro-lyase, EC 2.3.1.85, 2.3.1.86, 4.2.1.58
   D-3-Hydroxyhexanoyl-[acp] <-> H2O + (2E)-Hexenoyl-[acp]  (cytosol)
   Genes: HIHCLH_01070 or HIHCLH_11670

27. Hexanoyl-[acyl-carrier protein]:malonyl-CoA C-acyltransferase(decarboxylating, oxoacyl- and enoyl-reducing), EC 1.3.1.9, 2.3.1.86
   NADH + H+ + (2E)-Hexenoyl-[acp] -> NAD + Hexanoyl-ACP  (cytosol)
   Genes: HIHCLH_11675

28. (3R)-3-Hydroxybutanoyl-[acyl-carrier-protein] hydro-lyase, EC 2.3.1.85, 2.3.1.86, 4.2.1.58
   D-3-Hydroxydodecanoyl-[acp] <-> H2O + (2E)-Dodecenoyl-[acp]  (cytosol)
   Genes: HIHCLH_01070 or HIHCLH_11670

29. Dodecanoyl-[acyl-carrier protein]:malonyl-CoA C-acyltransferase(decarboxylating, oxoacyl- and enoyl-reducing), EC 1.3.1.9, 2.3.1.86
   NADH + 2 H+ + (2E)-Dodecenoyl-[acp] -> NAD + Dodecanoyl-ACP  (cytosol)
   Genes: HIHCLH_11675

30. Dodecanoyl-[acyl-carrier-protein] hydrolase, EC 3.1.2.14, 3.1.2.21
   H2O + Dodecanoyl-ACP -> H+ + ddca + ACP  (cytosol)
   Genes: HIHCLH_02105

31. Acetyl-CoA:carbon-dioxide ligase (ADP-forming), EC 6.4.1.2
   ATP + Acetyl-CoA + H2CO3 -> ADP + Phosphate + H+ + Malonyl-CoA  (cytosol)
   Genes: HIHCLH_07145 or HIHCLH_01080 or HIHCLH_01240 or HIHCLH_07155 or HIHCLH_01080 or HIHCLH_07155

32. (3R)-3-Hydroxypalmitoyl-[acyl-carrier-protein] hydro-lyase, EC 2.3.1.85, 2.3.1.86, 4.2.1.61
   R-3-hydroxypalmitoyl-acyl-carrierprotein- <-> H2O + (2E)-Hexadecenoyl-[acp]  (cytosol)
   Genes: HIHCLH_01070 or HIHCLH_11670

33. Hexadecanoyl-[acyl-carrier protein]:malonyl-CoA C-acyltransferase(decarboxylating, oxoacyl- and enoyl-reducing), EC 1.3.1.9, 2.3.1.86
   NADH + H+ + (2E)-Hexadecenoyl-[acp] -> NAD + hexadecanoyl-acp  (cytosol)
   Genes: HIHCLH_11675

34. Oleoyl-[acyl-carrier-protein] hydrolase, EC 2.3.1.85, 3.1.2.14
   H2O + hexadecanoyl-acp -> Palmitate + ACP  (cytosol)
   Genes: HIHCLH_02105

35. Palmitate:CoA ligase (AMP-forming), EC 6.2.1.3
   ATP + CoA + Palmitate -> PPi + AMP + H+ + Palmitoyl-CoA  (cytosol)
   Genes: HIHCLH_01045 or HIHCLH_06595 or HIHCLH_06610 or HIHCLH_07205

36. (3R)-3-Hydroxybutanoyl-[acyl-carrier-protein] hydro-lyase, EC 2.3.1.85, 2.3.1.86, 4.2.1.58
   (R)-3-Hydroxydecanoyl-[acyl-carrier protein] <-> H2O + H+ + (2E)-Decenoyl-[acp]  (cytosol)
   Genes: HIHCLH_01070 or HIHCLH_11670

37. Decanoyl-[acyl-carrier protein]:malonyl-CoA C-acyltransferase(decarboxylating, oxoacyl- and enoyl-reducing), EC 1.3.1.9, 2.3.1.86
   NADH + 2 H+ + (2E)-Decenoyl-[acp] -> NAD + Decanoyl-ACP  (cytosol)
   Genes: HIHCLH_11675

38. fatty-acyl-ACP hydrolase, EC 3.1.2.-, 3.1.2.14
   H2O + Decanoyl-ACP -> H+ + Decanoate + ACP  (cytosol)
   Genes: HIHCLH_02105

Subsystem: Fatty acid biosynthesis